Pathway: Nucleotide metabolism - Halococcoides cellulosivorans
KEGG pathway harc01232
Organism: Halococcoides cellulosivorans (Prokaryotes > Archaea > Methanobacteriota > Halococcoides)
Genes are placed on KEGG's reference pathway by orthology. The organism may not use every step.
Class: Pathway map

Deoxyribonucleotide biosynthesis, ADP/GDP/CDP/UDP => dATP/dGTP/dCTP/dUTP (module M00053, complete in this genome)
1) ADP => dADP. dADP + Thioredoxin disulfide + H2O <=> Thioredoxin + ADP (R02017, EC 1.17.4.1). Catalysed by ribonucleoside-diphosphate reductase alpha chain: HARCEL1_03835, HARCEL1_09750; ribonucleoside-diphosphate reductase beta chain: HARCEL1_09745.
2) dADP <=> dATP. ATP + dADP <=> ADP + dATP (R01137, EC 2.7.4.6). Catalysed by nucleoside-diphosphate kinase: HARCEL1_06260.
3) New starting compound: GDP => dGDP. dGDP + Thioredoxin disulfide + H2O <=> GDP + Thioredoxin (R02019, EC 1.17.4.1). Catalysed by ribonucleoside-diphosphate reductase alpha chain: HARCEL1_03835, HARCEL1_09750; ribonucleoside-diphosphate reductase beta chain: HARCEL1_09745.
4) dGDP <=> dGTP. ATP + dGDP <=> ADP + dGTP (R01857, EC 2.7.4.6). Catalysed by nucleoside-diphosphate kinase: HARCEL1_06260.
5) New starting compound: CDP => dCDP. dCDP + Thioredoxin disulfide + H2O <=> Thioredoxin + CDP (R02024, EC 1.17.4.1). Catalysed by ribonucleoside-diphosphate reductase alpha chain: HARCEL1_03835, HARCEL1_09750; ribonucleoside-diphosphate reductase beta chain: HARCEL1_09745.
6) dCDP <=> dCTP. ATP + dCDP <=> ADP + dCTP (R02326, EC 2.7.4.6). Catalysed by nucleoside-diphosphate kinase: HARCEL1_06260.
7) New starting compound: UDP <=> dUDP. dUDP + Thioredoxin disulfide + H2O <=> Thioredoxin + UDP (R02018, EC 1.17.4.1). Catalysed by ribonucleoside-diphosphate reductase alpha chain: HARCEL1_03835, HARCEL1_09750; ribonucleoside-diphosphate reductase beta chain: HARCEL1_09745.
8) dUDP <=> dUTP. ATP + dUDP <=> ADP + dUTP (R02331, EC 2.7.4.6). Catalysed by nucleoside-diphosphate kinase: HARCEL1_06260.

Pyrimidine deoxyribonucleotide biosynthesis, UDP => dTTP (module M00938, complete in this genome)
1) UDP <=> dUDP. Reaction R02018 (HARCEL1_03835, HARCEL1_09750, HARCEL1_09745), as in step 7 of module M00053.
2) dUDP <=> dUTP. Reaction R02331 (HARCEL1_06260), as in step 8 of module M00053.
3) dUTP => dUMP. dUTP + H2O <=> dUMP + Diphosphate (R02100, EC 3.6.1.23). Catalysed by dUTP diphosphatase: HARCEL1_05615.
4) dUMP => dTMP. 5,10-Methylenetetrahydrofolate + dUMP + NADPH + H+ <=> Tetrahydrofolate + dTMP + NADP+ (R06613, EC 2.1.1.148). Catalysed by thymidylate synthase (FAD): thyX (HARCEL1_07165).
5) dTMP => dTDP. ATP + dTMP <=> ADP + dTDP (R02094, EC 2.7.4.9). Catalysed by dTMP kinase: HARCEL1_07650.
6) dTDP <=> dTTP. ATP + dTDP <=> ADP + dTTP (R02093, EC 2.7.4.6). Catalysed by nucleoside-diphosphate kinase: HARCEL1_06260.

Pyrimidine ribonucleotide biosynthesis, UMP => UDP/UTP,CDP/CTP (module M00052, complete in this genome)
1) UMP <=> UDP. ATP + UMP <=> ADP + UDP (R00158, EC 2.7.4.22). Catalysed by uridylate kinase: HARCEL1_08545.
2) UDP <=> UTP. ATP + UDP <=> ADP + UTP (R00156, EC 2.7.4.6). Catalysed by nucleoside-diphosphate kinase: HARCEL1_06260.
3) UTP => CTP. ATP + UTP + Ammonia <=> ADP + Orthophosphate + CTP (R00571, EC 6.3.4.2). Catalysed by CTP synthase: HARCEL1_05845. Alternatively: ATP + UTP + L-Glutamine + H2O <=> ADP + Orthophosphate + CTP + L-Glutamate (R00573, EC 6.3.4.2). Catalysed by CTP synthase: HARCEL1_05845.
4) CTP <=> CDP. ATP + CDP <=> ADP + CTP (R00570, EC 2.7.4.6). Catalysed by nucleoside-diphosphate kinase: HARCEL1_06260.

Adenine ribonucleotide biosynthesis, IMP => ADP,ATP (module M00049, complete in this genome)
1) IMP => N6-(1,2-Dicarboxyethyl)-AMP. GTP + IMP + L-Aspartate <=> GDP + Orthophosphate + N6-(1,2-Dicarboxyethyl)-AMP (R01135, EC 6.3.4.4). Catalysed by adenylosuccinate synthase: HARCEL1_00945.
2) N6-(1,2-Dicarboxyethyl)-AMP => AMP. N6-(1,2-Dicarboxyethyl)-AMP <=> Fumarate + AMP (R01083, EC 4.3.2.2). Catalysed by adenylosuccinate lyase: HARCEL1_08280.
3) AMP <=> ADP. ATP + AMP <=> 2 ADP (R00127, EC 2.7.4.3). Catalysed by adenylate kinase: HARCEL1_03885; adenylate kinase: HARCEL1_10715.
4) ADP <=> ATP. ATP + NDP <=> ADP + Nucleoside triphosphate (R00331, EC 2.7.4.6). Catalysed by nucleoside-diphosphate kinase: HARCEL1_06260.

Guanine ribonucleotide biosynthesis, IMP => GDP,GTP (module M00050, partly present)
1) IMP => Xanthosine 5'-phosphate. IMP + NAD+ + H2O <=> Xanthosine 5'-phosphate + NADH + H+ (R01130, EC 1.1.1.205). Catalysed by IMP dehydrogenase: HARCEL1_04095.
2) Xanthosine 5'-phosphate => GMP. ATP + Xanthosine 5'-phosphate + Ammonia <=> AMP + Diphosphate + GMP (R01230, EC 6.3.5.2). Catalysed by GMP synthase (glutamine-hydrolysing): HARCEL1_00070, HARCEL1_00310, HARCEL1_03765, HARCEL1_04030, HARCEL1_06580. Alternatively: ATP + Xanthosine 5'-phosphate + L-Glutamine + H2O <=> AMP + Diphosphate + GMP + L-Glutamate (R01231, EC 6.3.5.2). Catalysed by GMP synthase (glutamine-hydrolysing): HARCEL1_00070, HARCEL1_00310, HARCEL1_03765, HARCEL1_04030, HARCEL1_06580.
3) GMP <=> GDP. Reaction R00332. No gene is listed for this step.
4) GDP <=> GTP. ATP + GDP <=> ADP + GTP (R00330, EC 2.7.4.6). Catalysed by nucleoside-diphosphate kinase: HARCEL1_06260.

Further reactions
  IMP => Inosine. IMP + H2O <=> Inosine + Orthophosphate (R01126, EC 3.1.3.5). Catalysed by 5'/3'-nucleotidase: surE (HARCEL1_02310).
  AMP => Adenosine. AMP + H2O <=> Adenosine + Orthophosphate (R00183, EC 3.1.3.5). Catalysed by 5'/3'-nucleotidase: surE.
  GMP => Guanosine. GMP + H2O <=> Guanosine + Orthophosphate (R01227, EC 3.1.3.5). Catalysed by 5'/3'-nucleotidase: surE.
  Guanosine <=> Guanine. Guanosine + Orthophosphate <=> Guanine + alpha-D-Ribose 1-phosphate (R02147, EC 2.4.2.15). Catalysed by guanosine phosphorylase: HARCEL1_04675.
  Adenine <=> AMP. AMP + Diphosphate <=> Adenine + 5-Phospho-alpha-D-ribose 1-diphosphate (R00190, EC 2.4.2.7). Catalysed by adenine phosphoribosyltransferase: HARCEL1_08920.
  dGMP => Deoxyguanosine. dGMP + H2O <=> Deoxyguanosine + Orthophosphate (R01968, EC 3.1.3.5). Catalysed by 5'/3'-nucleotidase: surE.
  UMP => Uridine. UMP + H2O <=> Uridine + Orthophosphate (R00963, EC 3.1.3.5). Catalysed by 5'/3'-nucleotidase: surE.
  CMP => Cytidine. CMP + H2O <=> Cytidine + Orthophosphate (R00511, EC 3.1.3.5). Catalysed by 5'/3'-nucleotidase: surE.
  CMP <=> CDP. ATP + CMP <=> ADP + CDP (R00512, EC 2.7.4.25). Catalysed by CMP/dCMP kinase: HARCEL1_03895.
  dUMP => dUDP. ATP + dUMP <=> ADP + dUDP (R02098, EC 2.7.4.9). Catalysed by dTMP kinase: HARCEL1_07650.
  dUMP => Deoxyuridine. dUMP + H2O <=> Deoxyuridine + Orthophosphate (R02102, EC 3.1.3.5). Catalysed by 5'/3'-nucleotidase: surE.
  dCMP => Deoxycytidine. dCMP + H2O <=> Deoxycytidine + Orthophosphate (R01664, EC 3.1.3.5). Catalysed by 5'/3'-nucleotidase: surE.
  dCMP <=> dCDP. ATP + dCMP <=> ADP + dCDP (R01665, EC 2.7.4.25). Catalysed by CMP/dCMP kinase: HARCEL1_03895.
  dCTP => dUTP. dCTP + H2O <=> dUTP + Ammonia (R02325, EC 3.5.4.13). Catalysed by dCTP deaminase: HARCEL1_08585.
  dTMP => Thymidine. dTMP + H2O <=> Thymidine + Orthophosphate (R01569, EC 3.1.3.5). Catalysed by 5'/3'-nucleotidase: surE.
  Xanthosine 5'-phosphate => Xanthosine. Xanthosine 5'-phosphate + H2O <=> Xanthosine + Orthophosphate (R02719, EC 3.1.3.5). Catalysed by 5'/3'-nucleotidase: surE.
  XTP => Xanthosine 5'-phosphate. XTP + H2O <=> Xanthosine 5'-phosphate + Diphosphate (R02720, EC 3.6.1.66). Catalysed by XTP/dITP diphosphohydrolase: HARCEL1_11390.
  dIDP <=> dITP. ATP + dIDP <=> ADP + dITP (R03530, EC 2.7.4.6). Catalysed by nucleoside-diphosphate kinase: HARCEL1_06260.
  dITP => 2'-Deoxyinosine 5'-phosphate. dITP + H2O <=> 2'-Deoxyinosine 5'-phosphate + Diphosphate (R03531, EC 3.6.1.66). Catalysed by XTP/dITP diphosphohydrolase: HARCEL1_11390.
  2'-Deoxyinosine 5'-phosphate => Deoxyinosine. 2'-Deoxyinosine 5'-phosphate + H2O <=> Deoxyinosine + Orthophosphate (R12958, EC 3.1.3.5). Catalysed by 5'/3'-nucleotidase: surE.
  IDP <=> ITP. ATP + IDP <=> ADP + ITP (R00722, EC 2.7.4.6). Catalysed by nucleoside-diphosphate kinase: HARCEL1_06260.
  dAMP <=> dADP. ATP + dAMP <=> ADP + dADP (R01547, EC 2.7.4.3). Catalysed by adenylate kinase: HARCEL1_03885; adenylate kinase: HARCEL1_10715.
  dAMP => Deoxyadenosine. dAMP + H2O <=> Deoxyadenosine + Orthophosphate (R02088, EC 3.1.3.5). Catalysed by 5'/3'-nucleotidase: surE.

Modules complete in this genome
  Adenine ribonucleotide biosynthesis, IMP => ADP,ATP (M00049)
  Pyrimidine ribonucleotide biosynthesis, UMP => UDP/UTP,CDP/CTP (M00052)
  Deoxyribonucleotide biosynthesis, ADP/GDP/CDP/UDP => dATP/dGTP/dCTP/dUTP (M00053)
  Pyrimidine deoxyribonucleotide biosynthesis, UDP => dTTP (M00938)
